De Novo Triacylglycerol Biosynthesis TG(24:1(15Z)/22:1(13Z)/20:4(5Z,8Z,11Z,14Z)) (SMP0023949, PW024824)

Organism: Homo sapiens
Category: Metabolite Pathway / Metabolic

Description
A triglyceride (TG, triacylglycerol, TAG, or triacylglyceride) is an ester derived from glycerol and three fatty acids. Triglycerides are the main constituents of body fat in humans and other animals, as well as vegetable fat. They are also present in the blood to enable the bidirectional transference of adipose fat and blood glucose from the liver, and are a major component of human skin oils. (Wikipedia) De novo biosynthesis of triglycerides is also known as the phosphatidic acid pathway, and it is mainly associated with the liver and adipose tissue. All membrane-localized enzymes are coloured dark green in the image. First, dihydroxyacetone phosphate (or glycerone phosphate) from glycolysis is used by the cytosolic enzyme glycerol-3-phosphate dehydrogenase [NAD(+)] to synthesize sn-glycerol 3-phosphate. Second, the mitochondrial outer membrane enzyme glycerol-3-phosphate acyltransferase esterifies an acyl-group to the sn-1 position of sn-glycerol 3-phosphate to form 1-acyl-sn-glycerol 3-phosphate (lysophosphatidic acid or LPA). The next three steps are localized to the endoplasmic reticulum membrane. The enzyme 1-acyl-sn-glycerol-3-phosphate acyltransferase converts LPA into phosphatidic acid (1,2-diacyl-sn-glycerol 3-phosphate) by esterifying an acyl-group to the sn-2 position of the glycerol backbone. Next, magnesium-dependent phosphatidate phosphatase catalyzes the conversion of phosphatidic acid into diacylglycerol. Last, the enzyme diacylglycerol O-acyltransferase synthesizes triacylglycerol from diacylglycerol and a fatty acyl-CoA.

Proteins
Glycerol-3-phosphate acyltransferase 1, mitochondrial (GPAM, Q9HCL2); Glycerol-3-phosphate dehydrogenase [NAD(+)], cytoplasmic (GPD1, P21695); 1-acyl-sn-glycerol-3-phosphate acyltransferase alpha (AGPAT1, Q99943); Diacylglycerol O-acyltransferase 1 (DGAT1, O75907); Phosphatidate phosphatase LPIN1 (LPIN1, Q14693)

Metabolites
Arachidonyl-CoA; Coenzyme A; DG(24:1(15Z)/22:1(13Z)/0:0); Dihydroxyacetone phosphate; Erucoyl-CoA; Glycerol 3-phosphate; Hydrogen Ion; LPA(24:1(15Z)/0:0); NAD; NADH; Nervonoyl-CoA; PA(24:1(15Z)/22:1(13Z)); Phosphate; TG(24:1(15Z)/22:1(13Z)/20:4(5Z,8Z,11Z,14Z)); Water

Reactions and transport
1. NADH + Dihydroxyacetone phosphate + Hydrogen Ion => NAD + Glycerol 3-phosphate; catalysed by Glycerol-3-phosphate dehydrogenase [NAD(+)], cytoplasmic (GPD1)
2. Nervonoyl-CoA + Glycerol 3-phosphate => Coenzyme A + LPA(24:1(15Z)/0:0); catalysed by Glycerol-3-phosphate acyltransferase 1, mitochondrial (GPAM)
3. LPA(24:1(15Z)/0:0) + Erucoyl-CoA => Coenzyme A + PA(24:1(15Z)/22:1(13Z)); catalysed by 1-acyl-sn-glycerol-3-phosphate acyltransferase alpha (AGPAT1)
4. Water + PA(24:1(15Z)/22:1(13Z)) => DG(24:1(15Z)/22:1(13Z)/0:0) + Phosphate; catalysed by Phosphatidate phosphatase LPIN1 (LPIN1)
5. DG(24:1(15Z)/22:1(13Z)/0:0) + Arachidonyl-CoA => TG(24:1(15Z)/22:1(13Z)/20:4(5Z,8Z,11Z,14Z)) + Coenzyme A; catalysed by Diacylglycerol O-acyltransferase 1 (DGAT1)

Linked pathways
Glycolysis via Dihydroxyacetone phosphate

References
PMID 18238778, PMID 21873652, PMID 16214399, PMID 8944226, PMID 24549054, PMID 7772607, PMID 14702039, PMID 17974005